One subsystem of Lactobacillus plantarum strain CLP0611 (Tjmoutinho/Lactobacillus), a genome-scale metabolic model of Lactiplantibacillus plantarum: 3 reactions and 5 genes.
The model file names no subsystems; reactions are grouped by the subsystem or pathway that their identifiers have in BiGG, VMH, KEGG or MetaCyc, so a group may be only a fragment of its pathway.

- NAD + 4-Hydroxy-5-phenyltetrahydro-1,3-oxazin-2-one <-> NADH + H+ + 5-Phenyl-1,3-oxazinane-2,4-dione in the cytosol. 4-hydroxy-5-phenyltetrahydro-1,3-oxazin-2-one:NAD+ oxidoreductase (EC 1.1.1.1), encoded by 1590_._386_._peg_._1346 or 1590_._386_._peg_._2474 or 1590_._386_._peg_._2646 or 1590_._386_._peg_._300 or 1590_._386_._peg_._3133.
- NADH + H+ + Aldophosphamide <-> NAD + Alcophosphamide in the cytosol. alcophosphamide:NAD+ oxidoreductase (EC 1.1.1.1), encoded by 1590_._386_._peg_._1346 or 1590_._386_._peg_._2474 or 1590_._386_._peg_._2646 or 1590_._386_._peg_._300 or 1590_._386_._peg_._3133.
- NAD + 2-Phenyl-1,3-propanediol monocarbamate <-> NADH + H+ + 3-Carbamoyl-2-phenylpropionaldehyde in the cytosol. 2-phenyl-1,3-propanediol monocarbamate:NAD+ oxidoreductase (EC 1.1.1.1), encoded by 1590_._386_._peg_._1346 or 1590_._386_._peg_._2474 or 1590_._386_._peg_._2646 or 1590_._386_._peg_._300 or 1590_._386_._peg_._3133.

Genes: 1590_._386_._peg_._1346, 1590_._386_._peg_._2474, 1590_._386_._peg_._2646, 1590_._386_._peg_._300, 1590_._386_._peg_._3133

Subsystem: Drug metabolism - cytochrome P450